One subsystem of Gut microbiome atlas model msp_1415, a genome-scale metabolic model of Firmicutes bacterium UBA1702 (metagenomic species pangenome msp_1415): 20 reactions.
The model file names no subsystems; reactions are grouped by the subsystem or pathway that their identifiers have in BiGG, VMH, KEGG or MetaCyc, so a group may be only a fragment of its pathway.

1. Acetyl-CoA:carbon-dioxide ligase (ADP-forming), EC 6.4.1.2
   ATP + Acetyl-CoA + H2CO3 ⇌ ADP + Phosphate + H+ + Malonyl-CoA  (cytosol)

2. Palmitate:CoA ligase (AMP-forming), EC 6.2.1.3
   ATP + CoA + H+ + Palmitate → PPi + AMP + Palmitoyl-CoA  (cytosol)

3. (3R)-3-Hydroxypalmitoyl-[acyl-carrier-protein]:NADP+ oxidoreductase, EC 1.1.1.100, 2.3.1.85, 2.3.1.86
   NADPH + H+ + 3-oxohexadecanoyl-acp → NADP + R-3-hydroxypalmitoyl-acyl-carrierprotein-  (cytosol)

4. (3R)-3-Hydroxyhexanoyl-[acyl-carrier-protein]:NADP+ oxidoreductase, EC 1.1.1.100, 2.3.1.85, 2.3.1.86
   NADPH + H+ + 3-Oxohexanoyl-[acp] → NADP + D-3-Hydroxyhexanoyl-[acp]  (cytosol)

5. (3R)-3-Hydroxydecanoyl-[acyl-carrier-protein]:NADP+ oxidoreductase, EC 1.1.1.100, 2.3.1.85, 2.3.1.86
   NADPH + H+ + 3-oxodecanoyl-acp → NADP + (R)-3-Hydroxydecanoyl-[acyl-carrier protein]  (cytosol)

6. (3R)-3-Hydroxybutanoyl-[acyl-carrier protein]:NADP+ oxidoreductase, EC 1.1.1.100, 2.3.1.85, 2.3.1.86
   NADP + (R)-3-Hydroxybutanoyl-[acyl-carrier protein] ⇌ NADPH + H+ + Acetoacetyl-ACP  (cytosol)

7. (3R)-3-Hydroxydodecanoyl-[acyl-carrier-protein]:NADP+ oxidoreductase, EC 1.1.1.100, 2.3.1.85, 2.3.1.86
   NADPH + H+ + 3-oxododecanoyl-acp → NADP + D-3-Hydroxydodecanoyl-[acp]  (cytosol)

8. (3R)-3-Hydroxyoctanoyl-[acyl-carrier-protein]:NADP+ oxidoreductase, EC 1.1.1.100, 2.3.1.85, 2.3.1.86
   NADPH + H+ + 3-oxooctanoyl-acp → NADP + (R)-3-Hydroxyoctanoyl-[acyl-carrier protein]  (cytosol)

9. (3R)-3-Hydroxytetradecanoyl-[acyl-carrier-protein]:NADP+, EC 1.1.1.100, 2.3.1.85, 2.3.1.86
   NADPH + H+ + 3-oxotetradecanoyl-acp → NADP + HMA  (cytosol)

10. Tetradecanoyl-[acyl-carrier protein]:malonyl-CoA, EC 1.3.1.10, 2.3.1.85
   NADPH + H+ + (2E)-Tetradecenoyl-[acp] → NADP + Myristoyl-ACP  (cytosol)

11. Octanoyl-[acyl-carrier protein]:malonyl-CoA, EC 1.3.1.10, 2.3.1.85
   NADPH + H+ + (2E)-Octenoyl-[acp] → NADP + Octanoyl-ACP  (cytosol)

12. fatty-acyl-ACP hydrolase, EC 3.1.2.14, 3.1.2.-
   H2O + Octanoyl-ACP → H+ + octanoate + ACP  (cytosol)

13. Butyryl-[acyl-carrier protein]:malonyl-CoA, EC 1.3.1.10
   NADPH + H+ + But-2-enoyl-[acyl-carrier protein] → NADP + Butyryl-ACP  (cytosol)

14. Hexadecanoyl-[acyl-carrier protein:malonyl-CoA, EC 1.3.1.10, 2.3.1.85
   NADPH + H+ + (2E)-Hexadecenoyl-[acp] → NADP + hexadecanoyl-acp  (cytosol)

15. Dodecanoyl-[acyl-carrier protein]: malonyl-CoA, EC 1.3.1.10, 2.3.1.85
   NADPH + H+ + (2E)-Dodecenoyl-[acp] → NADP + Dodecanoyl-ACP  (cytosol)

16. Dodecanoyl-[acyl-carrier-protein] hydrolase, EC 3.1.2.21, 3.1.2.14
   H2O + Dodecanoyl-ACP → H+ + ddca + ACP  (cytosol)

17. Decanoyl-[acyl-carrier protein]:malonyl-CoA, EC 1.3.1.10, 2.3.1.85
   NADPH + H+ + (2E)-Decenoyl-[acp] → NADP + Decanoyl-ACP  (cytosol)

18. fatty-acyl-ACP hydrolase, EC 3.1.2.14, 3.1.2.-
   H2O + Decanoyl-ACP → H+ + Decanoate + ACP  (cytosol)

19. Hexanoyl-[acyl-carrier protein]:oxoacyl- and enoyl-reducing and, EC 1.3.1.10, 2.3.1.85
   NADPH + H+ + (2E)-Hexenoyl-[acp] → NADP + Hexanoyl-ACP  (cytosol)

20. 3oxoacyl-acp reductase (c18:0), EC 1.1.1.100
   NADPH + H+ + 3-Oxostearoyl-[acp] → NADP + 3-Hydroxystearoyl-[acp]  (cytosol)

Subsystem: Fatty acid biosynthesis